Glycolysis / Gluconeogenesis in Propionibacterium freudenreichii subsp. shermanii (strain ATCC 9614 / CIP 103027 / CIRM-BIA1)
Subsystem of Path2Models BMID000000141126, a genome-scale metabolic model of Propionibacterium freudenreichii subsp. shermanii (strain ATCC 9614 / CIP 103027 / CIRM-BIA1). It holds 28 reactions and 36 genes.
The model assigns no subsystems; reactions are grouped by the KEGG pathway of their KEGG reaction, so a group may be only a fragment of its pathway. Arrows are two-way because the pipeline did not curate directions.

reaction | equation | compartment | EC | gene rule | PMID
MNXR2184_i: D-fructose-1,6-bisphosphate D-glyceraldehyde-3-phosphate-lyase (glycerone-phosphate-forming) | D-fructofuranose 1,6-bisphosphate(4-) <=> D-glyceraldehyde 3-phosphate + glycerone phosphate | intracellular | 4.1.2.13 | PFREUD_19150 or PFREUD_23890 | -
MNXR2549_i: D-glyceraldehyde-3-phosphate:NAD+ oxidoreductase (phosphorylating) | H(+) + NADH(2-) + 3-phosphonato-D-glyceroyl phosphate(4-) <=> D-glyceraldehyde 3-phosphate + NAD(+) + phosphate | intracellular | 1.2.1.12, 1.2.1.13, 1.2.1.59 | PFREUD_15130 | -
MNXR5115_i: D-glyceraldehyde-3-phosphate aldose-ketose-isomerase | glycerone phosphate <=> D-glyceraldehyde 3-phosphate | intracellular | 5.3.1.1 | PFREUD_15110 or PFREUD_22460 | -
MNXR2550_i: D-glyceraldehyde-3-phosphate:NADP+ oxidoreductase (phosphorylating) | H(+) + 3-phosphonato-D-glyceroyl phosphate(4-) + NADPH <=> NADP(+) + D-glyceraldehyde 3-phosphate + phosphate | intracellular | 1.2.1.13, 1.2.1.59 | PFREUD_15130 | -
MNXR3215_i: (S)-Lactate:NAD+ oxidoreductase | H(+) + NADH(2-) + pyruvate <=> (S)-lactate + NAD(+) | intracellular | 1.1.1.27 | PFREUD_11570 or PFREUD_12840 | -
MNXR60456_i: enzyme N6-(dihydrolipoyl)lysine:NAD+ oxidoreductase | H(+) + NADH(2-) + Enzyme N6-(lipoyl)lysine <=> dihydrolipoylprotein + NAD(+) | intracellular | 1.8.1.4 | PFREUD_09310 or PFREUD_10890 or PFREUD_05340 or PFREUD_05350 or PFREUD_10250 or PFREUD_15940 or PFREUD_02190 or PFREUD_02200 or PFREUD_02210 or PFREUD_09470 | -
MNXR15075_i: acetyl-CoA:enzyme N6-(dihydrolipoyl)lysine S-acetyltransferase | dihydrolipoylprotein + acetyl-CoA(4-) <=> CoA + [Dihydrolipoyllysine-residue acetyltransferase] S-acetyldihydrolipoyllysine | intracellular | 2.3.1.12 | PFREUD_02210 or PFREUD_02190 or PFREUD_02200 or PFREUD_09310 or PFREUD_09470 or PFREUD_10890 | -
MNXR59470_i: R03270 | H(+) + [Dihydrolipoyllysine-residue acetyltransferase] S-acetyldihydrolipoyllysine + Thiamine diphosphate <=> 2-Hydroxyethyl-ThPP + Enzyme N6-(lipoyl)lysine | intracellular | 1.2.4.1 | PFREUD_02190 or PFREUD_02200 or PFREUD_09470 or PFREUD_02210 or PFREUD_09310 or PFREUD_10890 | -
MNXR59103_i: pyruvate:thiamin diphosphate acetaldehydetransferase (decarboxylating) | H(+) + H(+) + pyruvate + Thiamine diphosphate <=> CO(2) + 2-Hydroxyethyl-ThPP | intracellular | 1.2.4.1, 2.2.1.6, 4.1.1.1 | PFREUD_02190 or PFREUD_02200 or PFREUD_09470 or PFREUD_13400 or PFREUD_13410 or PFREUD_02210 or PFREUD_09310 or PFREUD_10890 | -
MNXR56605_i: pyruvate:ferredoxin 2-oxidoreductase (CoA-acetylating) | H(+) + CO(2) + reduced ferredoxin + acetyl-CoA(4-) <=> CoA + oxidized ferredoxin + pyruvate | intracellular | 1.2.7.-, 1.2.7.1 | PFREUD_02190 or PFREUD_02200 or PFREUD_02210 or PFREUD_09310 or PFREUD_09470 or PFREUD_10890 or PFREUD_01840 or PFREUD_07070 | -
MNXR4545_i: ATP:pyruvate 2-O-phosphotransferase | pyruvate + ATP <=> H(+) + ADP + phosphoenolpyruvate | intracellular | 2.7.1.40 | PFREUD_15390 or PFREUD_08360 | -
MNXR1898_i: 2-phospho-D-glycerate hydro-lyase (phosphoenolpyruvate-forming) | H2O + phosphoenolpyruvate <=> 2-phospho-D-glycerate | intracellular | 4.2.1.11 | PFREUD_17250 or PFREUD_17320 | -
MNXR4195_i: 2-Phospho-D-glycerate 2,3-phosphomutase | 3-phospho-D-glycerate <=> 2-phospho-D-glycerate | intracellular | 5.4.2.1, 5.4.2.4 | PFREUD_08550 or PFREUD_11950 or PFREUD_12180 or PFREUD_18810 or PFREUD_24080 | -
MNXR39694_i: ATP:D-fructose-6-phosphate 1-phosphotransferase | H(+) + D-fructofuranose 1,6-bisphosphate(4-) + ADP <=> ATP + beta-D-fructofuranose 6-phosphate(2-) | intracellular | 2.7.1.11 | PFREUD_08290 | -
MNXR35757_i: alpha-D-Glucose 6-phosphate ketol-isomerase | beta-D-fructofuranose 6-phosphate(2-) <=> alpha-D-glucose 6-phosphate(2-) | intracellular | 5.3.1.9 | PFREUD_04290 | -
MNXR34277_i: alpha-D-Glucose 1-phosphate 1,6-phosphomutase | alpha-D-glucose 6-phosphate(2-) <=> alpha-D-glucose 1-phosphate(2-) | intracellular | 5.4.2.10, 5.4.2.2, 5.4.2.5, 5.4.2.6, 5.4.2.8 | PFREUD_10610 | -
MNXR6501_i: alpha-D-Glucose 6-phosphate ketol-isomerase | alpha-D-glucose 6-phosphate(2-) <=> beta-D-glucose 6-phosphate(2-) | intracellular | 5.1.3.15, 5.3.1.9 | PFREUD_04290 or PFREUD_22330 | -
MNXR31472_i: D-glucose-6-phosphate aldose-ketose-isomerase | beta-D-fructofuranose 6-phosphate(2-) <=> beta-D-glucose 6-phosphate(2-) | intracellular | 5.3.1.9 | PFREUD_04290 | -
MNXR14975_i: Polyphosphate:D-glucose 6-phosphotransferase | beta-D-glucose + an oligophosphate <=> an oligophosphate + beta-D-glucose 6-phosphate(2-) | intracellular | 2.7.1.63 | PFREUD_02600 | -
MNXR14977_i: Polyphosphate:D-glucose 6-phosphotransferase | an oligophosphate + alpha-D-glucose <=> an oligophosphate + alpha-D-glucose 6-phosphate(2-) | intracellular | 2.7.1.63 | PFREUD_02600 | -
MNXR14890_i: ATP:alpha-D-glucose 6-phosphotransferase | H(+) + alpha-D-glucose 6-phosphate(2-) + ADP <=> ATP + alpha-D-glucose | intracellular | 2.7.1.1, 2.7.1.2 | PFREUD_02600 | -
MNXR14892_i: alpha-D-Glucose 6-phosphate phosphohydrolase | H2O + alpha-D-glucose 6-phosphate(2-) <=> phosphate + alpha-D-glucose | intracellular | 3.1.3.9 | PFREUD_02600 | -
MNXR18584_i: ADP:D-glucose 6-phosphotransferase | H(+) + AMP + alpha-D-glucose 6-phosphate(2-) <=> ADP + alpha-D-glucose | intracellular | 2.7.1.147 | PFREUD_02600 | -
MNXR5673_i: ATP:beta-D-glucose 6-phosphotransferase | H(+) + beta-D-glucose 6-phosphate(2-) + ADP <=> beta-D-glucose + ATP | intracellular | 2.7.1.1, 2.7.1.2 | PFREUD_02600 | -
MNXR18585_i: ADP:D-glucose 6-phosphotransferase | H(+) + AMP + beta-D-glucose 6-phosphate(2-) <=> beta-D-glucose + ADP | intracellular | 2.7.1.147 | PFREUD_02600 | -
MNXR39683_i: D-Fructose-1,6-bisphosphate 1-phosphohydrolase | H2O + D-fructofuranose 1,6-bisphosphate(4-) <=> beta-D-fructofuranose 6-phosphate(2-) + phosphate | intracellular | 3.1.3.11 | PFREUD_08290 | -
MNXR39702_i: ADP:D-fructose-6-phosphate 1-phosphotransferase | H(+) + AMP + D-fructofuranose 1,6-bisphosphate(4-) <=> ADP + beta-D-fructofuranose 6-phosphate(2-) | intracellular | 2.7.1.146 | PFREUD_08290 | -
MNXR4189_i: ATP:3-phospho-D-glycerate 1-phosphotransferase | 3-phosphonato-D-glyceroyl phosphate(4-) + ADP <=> 3-phospho-D-glycerate + ATP | intracellular | 2.7.2.3 | PFREUD_15120 | -